2-Oxocarboxylic acid metabolism - Alteracholeplasma palmae
KEGG pathway apal01210
Organism: Alteracholeplasma palmae (Prokaryotes > Bacteria > Mycoplasmatota > Acholeplasma)
The steps and any description are KEGG's general ones. This genome's genes are matched to them by orthology.
Class: Pathway map

2-Oxocarboxylic acids, also called 2-oxo acids and alpha-keto acids, are the most elementary set of metabolites that includes pyruvate (2-oxopropanoate), 2-oxobutanoate, oxaloacetate (2-oxosuccinate) and 2-oxoglutarate. This diagram illustrates the architecture of chain extension and modification reaction modules for 2-oxocarboxylic acids. The chain extension module RM001 is a tricarboxylic pathway where acetyl-CoA derived carbon is used to extend the chain length by one. The chain modification modules RM002 (including RM032) and RM033, together with a reductive amination step (RC00006 or RC00036), generate basic and branched-chain amino acids, respectively. The modification module RM030 is used in the biosynthesis of glucosinolates, a class of plant secondary metabolites, for conversion to oxime followed by addition of thio-glucose moiety. Furthermore, the chain extension from 2-oxoadipate to 2-oxosuberate is followed by coenzyme B biosynthesis in methonogenic archaea.

## Reactions
- 2-Oxoglutarate => Succinyl-CoA. 2-Oxoglutarate + CoA + NAD+ <=> Succinyl-CoA + CO2 + NADH + H+ (R08549, EC 1.2.1.105). Catalysed by dihydrolipoyl dehydrogenase: lpd (BN85401540).
- 2-Oxoadipate => Glutaryl-CoA. 2-Oxoadipate + CoA + NAD+ <=> Glutaryl-CoA + CO2 + NADH + H+ (R01933, EC 1.2.1.-). Catalysed by dihydrolipoyl dehydrogenase: lpd.
- Pyruvate => Acetyl-CoA. Pyruvate + CoA + NAD+ <=> Acetyl-CoA + CO2 + NADH + H+ (R00209, EC 1.2.1.104). Catalysed by pyruvate dehydrogenase E1 component subunit alpha: acoA (BN85401510); pyruvate dehydrogenase E1 component subunit beta: acoB (BN85401520); dihydrolipoyl dehydrogenase: lpd; pyruvate dehydrogenase E2 component (dihydrolipoyllysine-residue acetyltransferase): aceF (BN85401530).
- 3-Methyl-2-oxobutanoic acid => 2-Methylpropanoyl-CoA. 3-Methyl-2-oxobutanoic acid + CoA + NAD+ <=> 2-Methylpropanoyl-CoA + CO2 + NADH + H+ (R01210, EC 1.2.1.25). Catalysed by dihydrolipoyl dehydrogenase: lpd.
- (S)-3-Methyl-2-oxopentanoic acid => (S)-2-Methylbutanoyl-CoA. (S)-3-Methyl-2-oxopentanoic acid + CoA + NAD+ <=> (S)-2-Methylbutanoyl-CoA + CO2 + NADH + H+ (R03171, EC 1.2.1.25). Catalysed by dihydrolipoyl dehydrogenase: lpd.
- 4-Methyl-2-oxopentanoate => 3-Methylbutanoyl-CoA. 4-Methyl-2-oxopentanoate + CoA + NAD+ <=> 3-Methylbutanoyl-CoA + CO2 + NADH + H+ (R01651, EC 1.2.1.25). Catalysed by dihydrolipoyl dehydrogenase: lpd.

## Modules complete in this genome
- Pyruvate oxidation, pyruvate => acetyl-CoA (M00307)
